Pathway: Metabolic pathways - Brevundimonas sp. 'scallop' (part 7 of 7)
KEGG pathway bres01100
Organism: Brevundimonas sp. 'scallop' (Prokaryotes > Bacteria > Alphaproteobacteria > Brevundimonas)
Derived from the reference map by orthology, which does not show that the pathway is active here.

Further reactions:
L-Noradrenaline <=> 3,4-Dihydroxymandelaldehyde. L-Noradrenaline + H2O + Oxygen <=> 3,4-Dihydroxymandelaldehyde + Ammonia + Hydrogen peroxide (R02532, EC 1.4.3.4). Catalysed by monoamine oxidase: E4341_00345.
3,4-Dihydroxymandelaldehyde <=> L-Adrenaline. L-Adrenaline + H2O + Oxygen <=> 3,4-Dihydroxymandelaldehyde + Methylamine + Hydrogen peroxide (R02919, EC 1.4.3.4). Catalysed by monoamine oxidase: E4341_00345.
L-Metanephrine <=> 3-Methoxy-4-hydroxyphenylglycolaldehyde. L-Metanephrine + H2O + Oxygen <=> 3-Methoxy-4-hydroxyphenylglycolaldehyde + Hydrogen peroxide + Methylamine (R04894, EC 1.4.3.4). Catalysed by monoamine oxidase: E4341_00345.
3,4-Dihydroxymandelaldehyde <=> 3,4-Dihydroxyphenylethyleneglycol. 3,4-Dihydroxyphenylethyleneglycol + NAD+ <=> 3,4-Dihydroxymandelaldehyde + NADH + H+ (R04880, EC 1.1.1.1). Catalysed by alcohol dehydrogenase: E4341_14815; S-(hydroxymethyl)glutathione dehydrogenase / alcohol dehydrogenase: E4341_13795, E4341_14055.
L-Normetanephrine <=> 3-Methoxy-4-hydroxyphenylglycolaldehyde. L-Normetanephrine + H2O + Oxygen <=> 3-Methoxy-4-hydroxyphenylglycolaldehyde + Ammonia + Hydrogen peroxide (R04893, EC 1.4.3.4). Catalysed by monoamine oxidase: E4341_00345.
Creatinine <=> Creatine. Creatinine + H2O <=> Creatine (R01884, EC 3.5.2.10). Catalysed by creatinine amidohydrolase: E4341_00365.
L-Glutamate 5-semialdehyde <=> L-Glutamate. L-Glutamate 5-semialdehyde + NAD+ + H2O <=> L-Glutamate + NADH + H+ (R00245, EC 1.2.1.88). Catalysed by RHH-type transcriptional regulator, proline utilization regulon repressor / proline dehydrogenase / delta 1-pyrroline-5-carboxylate dehydrogenase: putA.
3'-Phosphoadenylyl sulfate <=> Adenylyl sulfate. 3'-Phosphoadenylyl sulfate + H2O <=> Adenylyl sulfate + Orthophosphate (R00508, EC 3.1.3.7). Catalysed by 3'(2'), 5'-bisphosphate nucleotidase: cysQ (E4341_00115).
UDP-L-arabinose <=> UDP-L-arabinofuranose (R09009, EC 5.4.99.9). Catalysed by UDP-galactopyranose mutase: glf.
sn-Glycerol 3-phosphate <=> Glycerone phosphate. sn-Glycerol 3-phosphate + NAD+ <=> Glycerone phosphate + NADH + H+ (R00842, EC 1.1.1.94). Catalysed by glycerol-3-phosphate dehydrogenase (NAD(P)+): E4341_15160.
sn-Glycerol 3-phosphate <=> Glycerone phosphate. sn-Glycerol 3-phosphate + NADP+ <=> Glycerone phosphate + NADPH + H+ (R00844, EC 1.1.1.94). Catalysed by glycerol-3-phosphate dehydrogenase (NAD(P)+): E4341_15160.
sn-Glycerol 3-phosphate <=> Glycerol. ATP + Glycerol <=> ADP + sn-Glycerol 3-phosphate (R00847, EC 2.7.1.30). Catalysed by glycerol kinase: glpK (E4341_02135).
sn-Glycerol 3-phosphate <=> 1-Acyl-sn-glycerol 3-phosphate. Acyl phosphate + sn-Glycerol 3-phosphate <=> 1-Acyl-sn-glycerol 3-phosphate + Orthophosphate (R12241, EC 2.3.1.275). Catalysed by acyl phosphate:glycerol-3-phosphate acyltransferase: plsY (E4341_10325).
Phytic acid <=> D-myo-Inositol 1,2,4,5,6-pentakisphosphate. Phytic acid + H2O <=> D-myo-Inositol 1,2,4,5,6-pentakisphosphate + Orthophosphate (R03371, EC 3.1.3.8). Catalysed by 3-phytase: E4341_03280.
4-(4-Deoxy-alpha-D-gluc-4-enuronosyl)-D-galacturonate <=> 5-Dehydro-4-deoxy-D-glucuronate. 4-(4-Deoxy-alpha-D-gluc-4-enuronosyl)-D-galacturonate <=> 2 5-Dehydro-4-deoxy-D-glucuronate (R04382, EC 4.2.2.6). Catalysed by oligogalacturonide lyase: E4341_07305.
5-Dehydro-4-deoxy-D-glucuronate <=> (4S)-4,6-Dihydroxy-2,5-dioxohexanoate (R04383, EC 5.3.1.17). Catalysed by 4-deoxy-L-threo-5-hexosulose-uronate ketol-isomerase: kduI (E4341_07370).
Digalacturonate <=> 4-Deoxy-L-threo-hex-4-enopyranuronate. Digalacturonate <=> 4-Deoxy-L-threo-hex-4-enopyranuronate + D-Galacturonate (R13198, EC 4.2.2.6). Catalysed by oligogalacturonide lyase: E4341_07305.
CDP-diacylglycerol <=> Phosphatidylglycerophosphate. CDP-diacylglycerol + sn-Glycerol 3-phosphate <=> CMP + Phosphatidylglycerophosphate (R01801, EC 2.7.8.5). Catalysed by CDP-diacylglycerol---glycerol-3-phosphate 3-phosphatidyltransferase: pgsA (E4341_12890).
D-Glucose 6-phosphate <=> D-Glucose. ATP + D-Glucose <=> ADP + D-Glucose 6-phosphate (R00299, EC 2.7.1.2). Catalysed by glucokinase: glk.
D-Glucose 6-phosphate <=> D-Fructose 6-phosphate (R00771, EC 5.3.1.9). Catalysed by glucose-6-phosphate isomerase: E4341_00755.
D-Ornithine <=> 5-Amino-2-oxopentanoic acid. D-Ornithine + 2-Oxo acid <=> 5-Amino-2-oxopentanoic acid + D-Amino acid (R02459, EC 2.6.1.21). Catalysed by D-alanine transaminase: E4341_09730.
Glutathione <=> Cys-Gly. Glutathione + H2O <=> Cys-Gly + L-Glutamate (R00494, EC 3.4.19.13). Catalysed by gamma-glutamyltranspeptidase / glutathione hydrolase: E4341_01120, E4341_05850.
Cys-Gly <=> Glycine + L-Cysteine. Cys-Gly + H2O <=> L-Cysteine + Glycine (R00899, EC 3.4.11.1). Catalysed by leucyl aminopeptidase: E4341_02475, E4341_07750.
Glutathione <=> (5-L-Glutamyl)-L-amino acid. Glutathione + L-Amino acid <=> Cys-Gly + (5-L-Glutamyl)-L-amino acid (R01262, EC 2.3.2.2). Catalysed by gamma-glutamyltranspeptidase / glutathione hydrolase: E4341_01120, E4341_05850.
Glutathione <=> R-S-Glutathione. RX + Glutathione <=> Halide + R-S-Glutathione (R03522, EC 2.5.1.18). Catalysed by glutathione S-transferase: E4341_00990, E4341_01205, E4341_03665, E4341_13355, E4341_13560.
R-S-Glutathione <=> R-S-Cysteinylglycine. R-S-Glutathione + H2O <=> R-S-Cysteinylglycine + L-Glutamate (R03916, EC 2.3.2.2). Catalysed by gamma-glutamyltranspeptidase / glutathione hydrolase: E4341_01120, E4341_05850.
R-S-Cysteinylglycine <=> S-Substituted L-cysteine. R-S-Cysteinylglycine + H2O <=> S-Substituted L-cysteine + Glycine (R04951, EC 3.4.11.1). Catalysed by leucyl aminopeptidase: E4341_02475, E4341_07750.
Glutathione disulfide <=> Glutathione. 2 Glutathione + NADP+ <=> Glutathione disulfide + NADPH + H+ (R00115, EC 1.8.1.7). Catalysed by glutathione reductase (NADPH): gor (E4341_07895).
Glutathione disulfide <=> Glutathione. Hydrogen peroxide + 2 Glutathione <=> Glutathione disulfide + 2 H2O (R00274, EC 1.11.1.9). Catalysed by glutathione peroxidase: E4341_09610.
Glutathione disulfide <=> Glutathione. 2 Glutathione + ROOH <=> Glutathione disulfide + H2O + ROH (R12578, EC 1.11.1.27). Catalysed by glutaredoxin/glutathione-dependent peroxiredoxin: E4341_14205.
Nitroalkane <=> Nitrite. Ethylnitronate + Oxygen + Reduced FMN <=> Acetaldehyde + Nitrite + FMN + H2O (R00025, EC 1.13.12.16). Catalysed by nitronate monooxygenase: E4341_06715, E4341_10390.
Peptide <=> L-Proline. Peptide + H2O <=> L-Proline + Peptide (R00135, EC 3.4.11.5). Catalysed by proline iminopeptidase: pip (E4341_07785).
4-Hydroxy-2-oxoglutarate <=> Glyoxylate. 4-Hydroxy-2-oxoglutarate <=> Pyruvate + Glyoxylate (R00470, EC 4.1.3.42). Catalysed by 2-dehydro-3-deoxyphosphogluconate aldolase / (4S)-4-hydroxy-2-oxoglutarate aldolase: E4341_04280.
L-Asparagine <=> L-Aspartate. L-Asparagine + H2O <=> L-Aspartate + Ammonia (R00485, EC 3.5.1.1). Catalysed by L-asparaginase / beta-aspartyl-peptidase: E4341_02570, E4341_03815.
ITP <=> IMP. ITP + H2O <=> IMP + Diphosphate (R00720, EC 3.6.1.66). Catalysed by XTP/dITP diphosphohydrolase: rdgB; nucleoside triphosphate diphosphatase: mazG.
ITP <=> IDP. ATP + IDP <=> ADP + ITP (R00722, EC 2.7.4.6). Catalysed by nucleoside-diphosphate kinase: E4341_06785.
Ethanol <=> Acetaldehyde. Ethanol + NADP+ <=> Acetaldehyde + NADPH + H+ (R00746, EC 1.1.1.2). Catalysed by alcohol dehydrogenase (NADP+): E4341_01190, E4341_14155.
Ethanol <=> Acetaldehyde. Ethanol + NAD+ <=> Acetaldehyde + NADH + H+ (R00754, EC 1.1.1.1). Catalysed by alcohol dehydrogenase: E4341_14815; S-(hydroxymethyl)glutathione dehydrogenase / alcohol dehydrogenase: E4341_13795, E4341_14055.
D-Ribose <=> D-Ribose 5-phosphate. ATP + D-Ribose <=> ADP + D-Ribose 5-phosphate (R01051, EC 2.7.1.15). Catalysed by ribokinase: E4341_14835.
Acyl-[acyl-carrier protein] <=> trans-2,3-Dehydroacyl-[acyl-carrier protein]. Acyl-[acyl-carrier protein] + NADP+ <=> trans-2,3-Dehydroacyl-[acyl-carrier protein] + NADPH + H+ (R01404, EC 1.3.1.10). Catalysed by enoyl-[acyl-carrier protein] reductase I: E4341_00455.
Cob(I)alamin <=> Cobamide coenzyme. ATP + Cob(I)alamin <=> Triphosphate + Cobamide coenzyme (R01492, EC 2.5.1.17). Catalysed by cob(I)alamin adenosyltransferase: E4341_01535.
Deoxycytidine <=> dCMP. dCMP + H2O <=> Deoxycytidine + Orthophosphate (R01664, EC 3.1.3.5, 3.1.3.89). Catalysed by 5'/3'-nucleotidase: surE; 5'-nucleotidase: E4341_07420.
Pyridoxal <=> Pyridoxamine. Pyridoxamine + H2O + Oxygen <=> Pyridoxal + Ammonia + Hydrogen peroxide (R01710, EC 1.4.3.5). Catalysed by pyridoxamine 5'-phosphate oxidase: pdxH.
Pyridoxal <=> Pyridoxine. Pyridoxine + Oxygen <=> Pyridoxal + Hydrogen peroxide (R01711, EC 1.4.3.5). Catalysed by pyridoxamine 5'-phosphate oxidase: pdxH.
(R)-S-Lactoylglutathione <=> (R)-Lactate. (R)-S-Lactoylglutathione + H2O <=> Glutathione + (R)-Lactate (R01736, EC 3.1.2.6). Catalysed by hydroxyacylglutathione hydrolase: E4341_08405, gloB (E4341_14170).
O-Acetyl-L-homoserine <=> L-Homoserine. Acetyl-CoA + L-Homoserine <=> CoA + O-Acetyl-L-homoserine (R01776, EC 2.3.1.31). Catalysed by homoserine O-acetyltransferase/O-succinyltransferase: E4341_14455.
O-Acetyl-L-homoserine <=> L-Homocysteine. O-Acetyl-L-homoserine + Thiosulfate + Thioredoxin + H+ <=> L-Homocysteine + Sulfite + Thioredoxin disulfide + Acetate (R02026). Catalysed by cystathionine gamma-synthase: metB.
N-Methylhistamine <=> Methylimidazole acetaldehyde. N-Methylhistamine + H2O + Oxygen <=> Methylimidazole acetaldehyde + Ammonia + Hydrogen peroxide (R04674, EC 1.4.3.4). Catalysed by monoamine oxidase: E4341_00345.
Mannitol <=> D-Mannitol 1-phosphate. D-Mannitol 1-phosphate + H2O <=> Mannitol + Orthophosphate (R02167, EC 3.1.3.22). Catalysed by mannitol-1-/sugar-/sorbitol-6-phosphatase: E4341_02465.
Nicotinamide-beta-riboside <=> Nicotinamide D-ribonucleotide. Nicotinamide D-ribonucleotide + H2O <=> Nicotinamide-beta-riboside + Orthophosphate (R02323, EC 3.1.3.5). Catalysed by 5'/3'-nucleotidase: surE.
Nicotinamide D-ribonucleotide <=> NAD+. NAD+ + H2O <=> AMP + Nicotinamide D-ribonucleotide (R00103, EC 3.6.1.22, 3.6.1.9). Catalysed by NAD+ diphosphatase: nudC; nucleoside triphosphate diphosphatase: mazG.
Nicotinamide D-ribonucleotide <=> NAD+. ATP + Nicotinamide D-ribonucleotide <=> Diphosphate + NAD+ (R00137, EC 2.7.7.18). Catalysed by nicotinate-nucleotide adenylyltransferase: E4341_00525.
Nicotinamide D-ribonucleotide <=> Nicotinate D-ribonucleotide. Nicotinamide D-ribonucleotide + H2O <=> Nicotinate D-ribonucleotide + Ammonia (R02322, EC 3.5.1.42). Catalysed by nicotinamide-nucleotide amidase: E4341_09760.
L-Rhamnofuranose <=> L-Rhamnono-1,4-lactone. L-Rhamnofuranose + NAD+ <=> L-Rhamnono-1,4-lactone + NADH + H+ (R03942, EC 1.1.1.173). Catalysed by L-rhamnose 1-dehydrogenase: E4341_07345.
L-Rhamnonate <=> 2-Dehydro-3-deoxy-L-rhamnonate. L-Rhamnonate <=> 2-Dehydro-3-deoxy-L-rhamnonate + H2O (R03774, EC 4.2.1.90). Catalysed by L-rhamnonate dehydratase: rhmD (E4341_07335).
2-Dehydro-3-deoxy-L-rhamnonate <=> 2,4-Diketo-3-deoxy-L-fuconate. 2-Dehydro-3-deoxy-L-rhamnonate + NAD+ <=> 2,4-Diketo-3-deoxy-L-fuconate + NADH + H+ (R11339, EC 1.1.1.401). Catalysed by 2-dehydro-3-deoxy-L-rhamnonate dehydrogenase (NAD+): E4341_07325.
Deoxyuridine <=> dUMP. dUMP + H2O <=> Deoxyuridine + Orthophosphate (R02102, EC 3.1.3.5, 3.1.3.89). Catalysed by 5'/3'-nucleotidase: surE; 5'-nucleotidase: E4341_07420.
(R)-S-Lactoylglutathione <=> Methylglyoxal. (R)-S-Lactoylglutathione <=> Glutathione + Methylglyoxal (R02530, EC 4.4.1.5). Catalysed by lactoylglutathione lyase: E4341_01565.
beta-D-Fructose 6-phosphate <=> alpha-D-Glucose 6-phosphate. alpha-D-Glucose 6-phosphate <=> beta-D-Fructose 6-phosphate (R02740, EC 5.3.1.9). Catalysed by glucose-6-phosphate isomerase: E4341_00755.
2-Deoxy-D-ribose 5-phosphate <=> Deoxyribose. 2-Deoxy-D-ribose 5-phosphate + ADP <=> Deoxyribose + ATP (R02750, EC 2.7.1.15). Catalysed by ribokinase: E4341_14835.
3-Oxoacyl-[acyl-carrier protein] <=> (3R)-3-Hydroxyacyl-[acyl-carrier protein]. (3R)-3-Hydroxyacyl-[acyl-carrier protein] + NADP+ <=> 3-Oxoacyl-[acyl-carrier protein] + NADPH + H+ (R02767, EC 1.1.1.100). Catalysed by 3-oxoacyl-[acyl-carrier protein] reductase: E4341_03180, E4341_05520, fabG.
(3R)-3-Hydroxyacyl-[acyl-carrier protein] <=> trans-2,3-Dehydroacyl-[acyl-carrier protein]. (3R)-3-Hydroxyacyl-[acyl-carrier protein] <=> trans-2,3-Dehydroacyl-[acyl-carrier protein] + H2O (R10208, EC 4.2.1.59). Catalysed by 3-hydroxyacyl-[acyl-carrier protein] dehydratase / trans-2-decenoyl-[acyl-carrier protein] isomerase: fabA; 3-hydroxyacyl-[acyl-carrier-protein] dehydratase: fabZ.
UDP-N-acetylmuramoyl-L-alanine <=> UDP-N-acetylmuramoyl-L-alanyl-D-glutamate. ATP + UDP-N-acetylmuramoyl-L-alanine + D-Glutamate <=> ADP + Orthophosphate + UDP-N-acetylmuramoyl-L-alanyl-D-glutamate (R02783, EC 6.3.2.9). Catalysed by UDP-N-acetylmuramoylalanine--D-glutamate ligase: E4341_13035.
UDP-N-acetylmuramoyl-L-alanyl-gamma-D-glutamyl-L-lysine <=> UDPMurNAc(oyl-L-Ala-D-gamma-Glu-L-Lys-D-Ala-D-Ala). ATP + UDP-N-acetylmuramoyl-L-alanyl-gamma-D-glutamyl-L-lysine + D-Alanyl-D-alanine <=> ADP + Orthophosphate + UDPMurNAc(oyl-L-Ala-D-gamma-Glu-L-Lys-D-Ala-D-Ala) (R04573, EC 6.3.2.10). Catalysed by UDP-N-acetylmuramoyl-tripeptide--D-alanyl-D-alanine ligase: murF.
UDPMurNAc(oyl-L-Ala-D-gamma-Glu-L-Lys-D-Ala-D-Ala) <=> MurAc(oyl-L-Ala-D-gamma-Glu-L-Lys-D-Ala-D-Ala)-diphospho-undecaprenol. UDPMurNAc(oyl-L-Ala-D-gamma-Glu-L-Lys-D-Ala-D-Ala) + di-trans,poly-cis-Undecaprenyl phosphate <=> UMP + MurAc(oyl-L-Ala-D-gamma-Glu-L-Lys-D-Ala-D-Ala)-diphospho-undecaprenol (R05629, EC 2.7.8.13). Catalysed by phospho-N-acetylmuramoyl-pentapeptide-transferase: E4341_13040.
MurAc(oyl-L-Ala-D-gamma-Glu-L-Lys-D-Ala-D-Ala)-diphospho-undecaprenol <=> Undecaprenyl-diphospho-N-acetylmuramoyl-(N-acetylglucosamine)-L-alanyl-gamma-D-glutamyl-L-lysyl-D-alanyl-D-alanine. MurAc(oyl-L-Ala-D-gamma-Glu-L-Lys-D-Ala-D-Ala)-diphospho-undecaprenol + UDP-N-acetyl-alpha-D-glucosamine <=> Undecaprenyl-diphospho-N-acetylmuramoyl-(N-acetylglucosamine)-L-alanyl-gamma-D-glutamyl-L-lysyl-D-alanyl-D-alanine + UDP (R05662, EC 2.4.1.227). Catalysed by UDP-N-acetylglucosamine--N-acetylmuramyl-(pentapeptide) pyrophosphoryl-undecaprenol N-acetylglucosamine transferase: murG.
XTP <=> Xanthosine 5'-phosphate. XTP + H2O <=> Xanthosine 5'-phosphate + Diphosphate (R02720, EC 3.6.1.66). Catalysed by XTP/dITP diphosphohydrolase: rdgB.
5-Hydroxyindoleacetaldehyde <=> Serotonin. Serotonin + H2O + Oxygen <=> 5-Hydroxyindoleacetaldehyde + Ammonia + Hydrogen peroxide (R02908, EC 1.4.3.4). Catalysed by monoamine oxidase: E4341_00345.
Pantetheine <=> Pantetheine 4'-phosphate. ATP + Pantetheine <=> ADP + Pantetheine 4'-phosphate (R02971, EC 2.7.1.33). Catalysed by type III pantothenate kinase: E4341_08580.
Leukotriene B4 <=> Leukotriene A4. Leukotriene A4 + H2O <=> Leukotriene B4 (R03057, EC 3.3.2.6). Catalysed by leukotriene-A4 hydrolase: E4341_00780.
UDP-N-acetylmuramoyl-L-alanine <=> UDP-N-acetylmuramate. ATP + UDP-N-acetylmuramate + L-Alanine <=> ADP + Orthophosphate + UDP-N-acetylmuramoyl-L-alanine (R03193, EC 6.3.2.8). Catalysed by UDP-N-acetylmuramate--alanine ligase: E4341_04435, E4341_05110.
O-Acetyl-L-homoserine <=> L-Cystathionine. O-Acetyl-L-homoserine + L-Cysteine <=> L-Cystathionine + Acetate (R03217, EC 2.5.1.48). Catalysed by cystathionine gamma-synthase: metB.
2',3'-Cyclic AMP <=> 3'-AMP. 2',3'-Cyclic AMP + H2O <=> 3'-AMP (R03537, EC 3.1.4.16). Catalysed by 2',3'-cyclic-nucleotide 2'-phosphodiesterase: E4341_13465.
3'-AMP <=> Adenosine. 3'-AMP + H2O <=> Adenosine + Orthophosphate (R01562, EC 3.1.3.6). Catalysed by 5'/3'-nucleotidase: surE.
2',3'-Cyclic UMP <=> 3'-UMP. 2',3'-Cyclic UMP + H2O <=> 3'-UMP (R03538, EC 3.1.4.16). Catalysed by 2',3'-cyclic-nucleotide 2'-phosphodiesterase: E4341_13465.
3'-UMP <=> Uridine. 3'-UMP + H2O <=> Uridine + Orthophosphate (R01877, EC 3.1.3.6). Catalysed by 5'/3'-nucleotidase: surE.
Carbamate <=> Carbamoyl phosphate. ATP + Carbamate <=> ADP + Carbamoyl phosphate (R01395, EC 6.3.5.5). Catalysed by carbamoyl-phosphate synthase large subunit: carB; carbamoyl-phosphate synthase small subunit: carA.
L-Selenocysteine <=> L-Alanine + Hydrogen selenide. L-Selenocysteine + Reduced acceptor <=> Hydrogen selenide + L-Alanine + Acceptor (R03599, EC 4.4.1.16). Catalysed by cysteine desulfurase / selenocysteine lyase: E4341_09975.
Aminoacetone <=> Methylglyoxal. Aminoacetone + H2O + Oxygen <=> Methylglyoxal + Ammonia + Hydrogen peroxide (R02529, EC 1.4.3.4). Catalysed by monoamine oxidase: E4341_00345.
Phylloquinone <=> Phylloquinol. Phylloquinone + NADH + H+ <=> Phylloquinol + NAD+ (R03816, EC 1.6.5.2). Catalysed by NAD(P)H dehydrogenase (quinone): wrbA.
Glutaminyl-tRNA <=> L-Glutamyl-tRNA(Gln). Glutaminyl-tRNA + L-Glutamate + Orthophosphate + ADP <=> L-Glutamyl-tRNA(Gln) + L-Glutamine + ATP + H2O (R03905, EC 6.3.5.7). Catalysed by aspartyl-tRNA(Asn)/glutamyl-tRNA(Gln) amidotransferase subunit A: gatA (E4341_10285); aspartyl-tRNA(Asn)/glutamyl-tRNA(Gln) amidotransferase subunit B: gatB (E4341_10280); aspartyl-tRNA(Asn)/glutamyl-tRNA(Gln) amidotransferase subunit C: gatC (E4341_10290).
2',3'-Cyclic CMP <=> 3'-CMP. 2',3'-Cyclic CMP + H2O <=> 3'-CMP (R03929, EC 3.1.4.16). Catalysed by 2',3'-cyclic-nucleotide 2'-phosphodiesterase: E4341_13465.
3'-CMP <=> Cytidine. 3'-CMP + H2O <=> Cytidine + Orthophosphate (R02370, EC 3.1.3.6). Catalysed by 5'/3'-nucleotidase: surE.
3-Hydroxyisovaleryl-CoA <=> 3-Methylcrotonyl-CoA. 3-Hydroxyisovaleryl-CoA <=> 3-Methylcrotonyl-CoA + H2O (R04137, EC 4.2.1.17). Catalysed by 3-hydroxyacyl-CoA dehydrogenase / enoyl-CoA hydratase / 3-hydroxybutyryl-CoA epimerase: E4341_02805.
(2S,3S)-3-Hydroxy-2-methylbutanoyl-CoA <=> 2-Methylacetoacetyl-CoA. (2S,3S)-3-Hydroxy-2-methylbutanoyl-CoA + NAD+ <=> 2-Methylacetoacetyl-CoA + NADH + H+ (R04203, EC 1.1.1.35). Catalysed by 3-hydroxyacyl-CoA dehydrogenase / enoyl-CoA hydratase / 3-hydroxybutyryl-CoA epimerase: E4341_02805.
(2S,3S)-3-Hydroxy-2-methylbutanoyl-CoA <=> 2-Methylbut-2-enoyl-CoA. (2S,3S)-3-Hydroxy-2-methylbutanoyl-CoA <=> 2-Methylbut-2-enoyl-CoA + H2O (R04204, EC 4.2.1.17). Catalysed by 3-hydroxyacyl-CoA dehydrogenase / enoyl-CoA hydratase / 3-hydroxybutyryl-CoA epimerase: E4341_02805.
2-Methylbut-2-enoyl-CoA <=> (S)-2-Methylbutanoyl-CoA. (S)-2-Methylbutanoyl-CoA + Acceptor <=> 2-Methylbut-2-enoyl-CoA + Reduced acceptor (R03172, EC 1.3.8.7). Catalysed by acyl-CoA dehydrogenase: E4341_08385.
Phenylpropanoate <=> cis-3-(Carboxy-ethyl)-3,5-cyclo-hexadiene-1,2-diol. Phenylpropanoate + Oxygen + NADH + H+ <=> cis-3-(Carboxy-ethyl)-3,5-cyclo-hexadiene-1,2-diol + NAD+ (R06782, EC 1.14.12.19). Catalysed by 3-phenylpropionate/trans-cinnamate dioxygenase ferredoxin reductase component: E4341_04375.
5-Hydroxykynurenamine <=> 4,6-Dihydroxyquinoline. 5-Hydroxykynurenamine + H2O + Oxygen <=> 4,6-Dihydroxyquinoline + Ammonia + Hydrogen peroxide + H2O (R04908, EC 1.4.3.4). Catalysed by monoamine oxidase: E4341_00345.
Se-Methyl-L-selenocysteine <=> Methaneselenol. Se-Methyl-L-selenocysteine + H2O <=> Pyruvate + Ammonia + Methaneselenol (R09366, EC 4.4.1.1). Catalysed by cystathionine gamma-lyase: E4341_06690.
L-Selenocysteine <=> L-Selenocystathionine. O-Phosphorylhomoserine + L-Selenocysteine <=> L-Selenocystathionine + Orthophosphate (R04944, EC 2.5.1.48). Catalysed by cystathionine gamma-synthase: metB.
L-Selenocystathionine <=> Selenohomocysteine. L-Selenocystathionine + H2O <=> Selenohomocysteine + Ammonia + Pyruvate (R04941, EC 4.4.1.13). Catalysed by cysteine-S-conjugate beta-lyase: metC.
Selenohomocysteine <=> L-Selenomethionine. Selenohomocysteine + 5-Methyltetrahydropteroyltri-L-glutamate <=> L-Selenomethionine + Tetrahydropteroyltri-L-glutamate (R09365, EC 2.1.1.13, 2.1.1.14). Catalysed by 5-methyltetrahydrofolate--homocysteine methyltransferase: metH, E4341_07100; 5-methyltetrahydropteroyltriglutamate--homocysteine methyltransferase: E4341_11985.
L-Selenomethionine <=> Methaneselenol. L-Selenomethionine + H2O <=> Methaneselenol + Ammonia + 2-Oxobutanoate (R04770, EC 4.4.1.1). Catalysed by cystathionine gamma-lyase: E4341_06690.
L-Selenomethionine <=> Selenomethionyl-tRNA(Met). ATP + L-Selenomethionine + tRNA(Met) <=> AMP + Diphosphate + Selenomethionyl-tRNA(Met) (R04773, EC 6.1.1.10). Catalysed by methionyl-tRNA synthetase: E4341_10740.
L-Selenocysteine <=> L-Selenocystathionine. O-Succinyl-L-homoserine + L-Selenocysteine <=> L-Selenocystathionine + Succinate (R04946, EC 2.5.1.48). Catalysed by cystathionine gamma-synthase: metB.
2',3'-Cyclic GMP <=> Guanosine 3'-phosphate. 2',3'-Cyclic GMP + H2O <=> Guanosine 3'-phosphate (R05135, EC 3.1.4.16). Catalysed by 2',3'-cyclic-nucleotide 2'-phosphodiesterase: E4341_13465.
Guanosine 3'-phosphate <=> Guanosine. Guanosine 3'-phosphate + H2O <=> Guanosine + Orthophosphate (R02148, EC 3.1.3.6). Catalysed by 5'/3'-nucleotidase: surE.
trans-3-Chloroallyl aldehyde <=> trans-3-Chloro-2-propene-1-ol. trans-3-Chloro-2-propene-1-ol + NAD+ <=> trans-3-Chloroallyl aldehyde + NADH + H+ (R05233, EC 1.1.1.1). Catalysed by alcohol dehydrogenase: E4341_14815; S-(hydroxymethyl)glutathione dehydrogenase / alcohol dehydrogenase: E4341_13795, E4341_14055.
cis-3-Chloroallyl aldehyde <=> cis-3-Chloro-2-propene-1-ol. cis-3-Chloro-2-propene-1-ol + NAD+ <=> cis-3-Chloroallyl aldehyde + NADH + H+ (R05234, EC 1.1.1.1). Catalysed by alcohol dehydrogenase: E4341_14815; S-(hydroxymethyl)glutathione dehydrogenase / alcohol dehydrogenase: E4341_13795, E4341_14055.
cis-2-Chloro-4-carboxymethylenebut-2-en-1,4-olide <=> 2-Chloromaleylacetate. cis-2-Chloro-4-carboxymethylenebut-2-en-1,4-olide + H2O <=> 2-Chloromaleylacetate (R05511, EC 3.1.1.45). Catalysed by carboxymethylenebutenolidase: E4341_02255.
L-Allothreonine <=> Glycine. L-Allothreonine <=> Glycine + Acetaldehyde (R06171, EC 4.1.2.48). Catalysed by threonine aldolase: E4341_10445.
4-Fluoromuconolactone <=> 2-Maleylacetate. 4-Fluoromuconolactone + H2O <=> 2-Maleylacetate + Hydrofluoric acid (R08121, EC 3.1.1.45). Catalysed by carboxymethylenebutenolidase: E4341_02255.
Linamarin <=> Acetone cyanohydrin. Linamarin + H2O <=> Acetone cyanohydrin + beta-D-Glucose (R10040, EC 3.2.1.21). Catalysed by beta-glucosidase: E4341_12065, E4341_14485.
L-Rhamnose <=> L-Rhamnono-1,4-lactone. L-Rhamnose + NADP+ <=> L-Rhamnono-1,4-lactone + NADPH + H+ (R10788, EC 1.1.1.377, 1.1.1.378). Catalysed by L-rhamnose 1-dehydrogenase: E4341_07345.
(S)-2-Aminobutanoate <=> 2-Oxobutanoate. (S)-2-Aminobutanoate + 2-Oxoglutarate <=> 2-Oxobutanoate + L-Glutamate (R10991, EC 2.6.1.42). Catalysed by branched-chain amino acid aminotransferase: E4341_05200.
(S)-2-Aminobutanoate <=> gamma-L-Glutamyl-L-2-aminobutyrate. ATP + L-Glutamate + (S)-2-Aminobutanoate <=> ADP + Orthophosphate + gamma-L-Glutamyl-L-2-aminobutyrate (R10993, EC 6.3.2.2). Catalysed by glutamate---cysteine ligase: E4341_14125.
gamma-L-Glutamyl-L-2-aminobutyrate <=> Ophthalmate. ATP + gamma-L-Glutamyl-L-2-aminobutyrate + Glycine <=> ADP + Orthophosphate + Ophthalmate (R10994, EC 6.3.2.3). Catalysed by glutathione synthase: gshB.
L-Rhamnose <=> L-Rhamnono-1,4-lactone. L-Rhamnose + NAD+ <=> L-Rhamnono-1,4-lactone + NADH + H+ (R10995, EC 1.1.1.378). Catalysed by L-rhamnose 1-dehydrogenase: E4341_07345.
H. pylori KDO2-lipid IVA <=> Stearoyl-KDO2-lipid IVA. Octadecanoyl-[acyl-carrier protein] + H. pylori KDO2-lipid IVA <=> Stearoyl-KDO2-lipid IVA + Acyl-carrier protein (R12193, EC 2.3.1.-). Catalysed by Kdo2-lipid IVA lauroyltransferase/acyltransferase: E4341_12560.
Acyl-[acyl-carrier protein] <=> Acyl phosphate. Acyl-[acyl-carrier protein] + Orthophosphate <=> Acyl phosphate + Acyl-carrier protein (R12240, EC 2.3.1.274). Catalysed by phosphate acyltransferase: plsX (E4341_08940).
Daidzin <=> Daidzein. Daidzin + H2O <=> Daidzein + beta-D-Glucose (R13051, EC 3.2.1.21). Catalysed by beta-glucosidase: E4341_12065, E4341_14485.
D-Cysteate <=> Pyruvate. D-Cysteate + H2O <=> Pyruvate + HSO3- + Ammonia (R13759). Catalysed by L-cysteate sulfo-lyase: E4341_14860.
Acyl-[acyl-carrier protein] + Malonyl-[acyl-carrier protein] <=> 3-Oxoacyl-[acyl-carrier protein] + CO2 + Acyl-carrier protein (R02768, EC 2.3.1.179, 2.3.1.41). Catalysed by 3-oxoacyl-[acyl-carrier-protein] synthase I: fabB; 3-oxoacyl-[acyl-carrier-protein] synthase II: fabF.

Other genes on the map:
petA (E4341_11770): ubiquinol-cytochrome c reductase iron-sulfur subunit [K00411; EC 7.1.1.8]
E4341_11765: cytochrome b [K00412]
E4341_11760: cytochrome c1 [K00413]
cydX (E4341_12150): cytochrome bd-I oxidase subunit CydX [K00424; EC 7.1.1.7]
E4341_02540: acyl-CoA desaturase [K00507; EC 1.14.19.1]
E4341_05630: F0F1 ATP synthase subunit A [K02108]
E4341_05640: hypothetical protein [K02109]
E4341_05645: F0F1 ATP synthase subunit B [K02109]
E4341_05635: F0F1 ATP synthase subunit C [K02110]
E4341_02685: F0F1 ATP synthase subunit alpha [K02111; EC 7.1.2.2, 7.2.2.1]
atpD (E4341_02695): F0F1 ATP synthase subunit beta [K02112; EC 7.1.2.2, 7.2.2.1]
E4341_02680: F0F1 ATP synthase subunit delta [K02113]
E4341_02700: ATP synthase F1 subunit epsilon [K02114]
E4341_02690: F0F1 ATP synthase subunit gamma [K02115]
E4341_14335: cytochrome c oxidase assembly protein [K02258]
ctaD (E4341_14345): cytochrome c oxidase subunit I [K02274; EC 7.1.1.9]
coxB (E4341_12630): cytochrome c oxidase subunit II [K02275; EC 7.1.1.9]
coxB (E4341_14350): cytochrome c oxidase subunit II [K02275; EC 7.1.1.9]
E4341_14320: cytochrome c oxidase subunit 3 [K02276; EC 7.1.1.9]
cyoC (E4341_10115): cytochrome o ubiquinol oxidase subunit III [K02299]
cyoD (E4341_10110): cytochrome o ubiquinol oxidase subunit IV [K02300]
E4341_13055: penicillin-binding protein 2 [K03587; EC 3.4.16.4]
mtgA (E4341_02175): monofunctional biosynthetic peptidoglycan transglycosylase [K03814; EC 2.4.99.28]
E4341_00300: PBP1A family penicillin-binding protein [K05366; EC 2.4.99.28, 3.4.16.4]
E4341_10065: penicillin-binding protein 1A [K05366; EC 2.4.99.28, 3.4.16.4]
mrdA (E4341_09845): penicillin-binding protein 2 [K05515; EC 3.4.16.4]
E4341_06595: serine hydrolase [K07258; EC 3.4.16.4]
E4341_00240: cytochrome c family protein [K08738]
E4341_07255: cytochrome c family protein [K08738]
E4341_12625: cytochrome ubiquinol oxidase subunit I [K15408; EC 7.1.1.9]

Modules complete in this genome:
Cysteine biosynthesis, serine => cysteine (M00021)
Shikimate pathway, phosphoenolpyruvate + erythrose-4P => chorismate (M00022)
Tryptophan biosynthesis, chorismate => tryptophan (M00023)
Tetrahydrofolate biosynthesis, GTP => THF (M00126)
C10-C20 isoprenoid biosynthesis, bacteria (M00364)
Histidine biosynthesis, PRPP => histidine (M00026)
Ornithine biosynthesis, glutamate => ornithine (M00028)
Methionine degradation (M00035)
De novo purine biosynthesis, PRPP + glutamine => IMP (M00048)
Adenine ribonucleotide biosynthesis, IMP => ADP,ATP (M00049)
Guanine ribonucleotide biosynthesis, IMP => GDP,GTP (M00050)
Pyrimidine ribonucleotide biosynthesis, UMP => UDP/UTP,CDP/CTP (M00052)
Deoxyribonucleotide biosynthesis, ADP/GDP/CDP/UDP => dATP/dGTP/dCTP/dUTP (M00053)
Leucine degradation, leucine => acetoacetate + acetyl-CoA (M00036)
Cytochrome bd ubiquinol oxidase (M00153)
Cysteine biosynthesis, homocysteine + serine => cysteine (M00338)
Histidine degradation, histidine => N-formiminoglutamate => glutamate (M00045)
NADH:quinone oxidoreductase, prokaryotes (M00144)
Succinate dehydrogenase, prokaryotes (M00149)
Citrate cycle, first carbon oxidation, oxaloacetate => 2-oxoglutarate (M00010)
Citrate cycle, second carbon oxidation, 2-oxoglutarate => oxaloacetate (M00011)
Glyoxylate cycle (M00012)
Glycolysis, core module involving three-carbon compounds (M00002)
Gluconeogenesis, oxaloacetate => fructose-6P (M00003)
PRPP biosynthesis, ribose-5P => PRPP (M00005)
NAD biosynthesis, aspartate => quinolinate => NAD (M00115)
Glutathione biosynthesis, glutamate => glutathione (M00118)
Pentose phosphate pathway, non-oxidative phase, fructose-6P => ribose-5P (M00007)
Entner-Doudoroff pathway, glucose-6P => glyceraldehyde-3P + pyruvate (M00008)
Citrate cycle (TCA cycle, Krebs cycle) (M00009)
Proline biosynthesis, glutamate => proline (M00015)
Lysine biosynthesis, succinyl-DAP pathway, aspartate => lysine (M00016)
Methionine biosynthesis, aspartate => homoserine => methionine (M00017)
Threonine biosynthesis, aspartate => homoserine => threonine (M00018)
Coenzyme A biosynthesis, pantothenate => CoA (M00120)
C5 isoprenoid biosynthesis, non-mevalonate pathway (M00096)
Lycopene biosynthesis, geranylgeranyl-PP => lycopene (M00097)
Propanoyl-CoA metabolism, propanoyl-CoA => succinyl-CoA (M00741)
Assimilatory sulfate reduction, sulfate => H2S (M00176)
Cytochrome bc1 complex respiratory unit (M00151)
Cytochrome c oxidase, prokaryotes (M00155)
UDP-Glc biosynthesis, Glc => UDP-Glc (M00549)
Glycine cleavage system (M00621)
Cytochrome o ubiquinol oxidase (M00417)
F-type ATPase, prokaryotes and chloroplasts (M00157)
Leucine biosynthesis, 2-oxoisovalerate => 2-oxoisocaproate (M00432)
Fatty acid biosynthesis, initiation (M00082)
Fatty acid biosynthesis, elongation (M00083)
CAM (Crassulacean acid metabolism), dark (M00168)
Pyruvate oxidation, pyruvate => acetyl-CoA (M00307)
beta-Oxidation (M00087)
CAM (Crassulacean acid metabolism), light (M00169)
Arginine biosynthesis, ornithine => arginine (M00844)
Lipoic acid biosynthesis, plants and bacteria, octanoyl-ACP => dihydrolipoyl-E2/H (M00881)
Pyrimidine deoxyribonucleotide biosynthesis, UDP => dTTP (M00938)
Proline degradation, proline => glutamate (M00970)
UDP-GlcNAc biosynthesis, prokaryotes, Fru-6P => UDP-GlcNAc (M00909)
UDP-MurNAc biosynthesis, Fru-6P => UDP-MurNAc (M00995)
PreQ1 biosynthesis, GTP => 7-Aminomethyl-7-deazaguanine (M00988)
UDP-GlcA/GalA biosynthesis, UDP-Glc => UDP-GlcA => UDP-GalA (M00999)
Astaxanthin biosynthesis, beta-carotene => astaxanthin (M01044)
UDP-Galf biosynthesis, UDP-Glc => UDP-Galf (M01004)
Zeaxanthin biosynthesis, lycopene => beta-carotene => zeaxanthin (M01045)
